EMBL GEMs Desulfovibrio legallii KHC7: Valine, leucine, and isoleucine metabolism
Organism: Desulfovibrio legallii KHC7
15 reactions and 13 genes.
The model file names no subsystems; reactions are grouped by the subsystem or pathway that their identifiers have in BiGG, VMH, KEGG or MetaCyc, so a group may be only a fragment of its pathway.

reaction | equation | compartment | EC | gene rule | PMID
ACLS: Acetolactate synthase | H+ + 2 Pyruvate => (S)-2-Acetolactate + CO2 | cytosol | 2.2.1.6 | (WP_092153743.1 and WP_092153745.1) or (WP_092153745.1 and WP_092153774.1) or (WP_092153774.1 and WP_092153880.1) | -
KARA1: Ketol-acid reductoisomerase (2,3-dihydroxy-3-methylbutanoate) | (R)-2,3-Dihydroxy-3-methylbutanoate + NADP+ <=> (S)-2-Acetolactate + H+ + NADPH | cytosol | 1.1.1.86 | WP_092153741.1 | -
DHAD1: Dihydroxy-acid dehydratase (2,3-dihydroxy-3-methylbutanoate) | (R)-2,3-Dihydroxy-3-methylbutanoate => 3-Methyl-2-oxobutanoate + H2O | cytosol | 4.2.1.9 | WP_092153419.1 | -
IPPS: 2-isopropylmalate synthase | 3-Methyl-2-oxobutanoate + Acetyl-CoA + H2O => 3-Carboxy-3-hydroxy-4-methylpentanoate + CoA + H+ | cytosol | 2.3.3.13 | WP_092154617.1 or WP_092155132.1 | -
IPPMIb: 2-isopropylmalate hydratase | 2-Isopropylmaleate + H2O <=> 3-Carboxy-3-hydroxy-4-methylpentanoate | cytosol | 4.2.1.33 | WP_092155128.1 and WP_092155130.1 | -
VALTA: Valine transaminase | 2-Oxoglutarate + L-Valine <=> 3-Methyl-2-oxobutanoate + L-Glutamate | cytosol | 2.6.1.6 | WP_092152323.1 | -
ILETA: Isoleucine transaminase | 2-Oxoglutarate + L-Isoleucine <=> (S)-3-Methyl-2-oxopentanoate + L-Glutamate | cytosol | 2.6.1.42 | WP_092152323.1 | -
LEUTAi: Leucine transaminase (irreversible) | 4-Methyl-2-oxopentanoate + L-Glutamate => 2-Oxoglutarate + L-Leucine | cytosol | 2.6.1.67 | WP_092152323.1 | -
IPMD: 3-isopropylmalate dehydrogenase | 3-Carboxy-2-hydroxy-4-methylpentanoate + NAD+ => 3-Carboxy-4-methyl-2-oxopentanoate + H+ + NADH | cytosol | 1.1.1.85 | WP_092155126.1 | -
OMCDC: 2-Oxo-4-methyl-3-carboxypentanoate decarboxylation | 3-Carboxy-4-methyl-2-oxopentanoate + H+ => 4-Methyl-2-oxopentanoate + CO2 | cytosol | 1.1.1.85 | none (spontaneous) | -
IPPMIa: 3-isopropylmalate dehydratase | 3-Carboxy-2-hydroxy-4-methylpentanoate <=> 2-Isopropylmaleate + H2O | cytosol | 4.2.1.33 | WP_092155128.1 and WP_092155130.1 | -
THRD_L: L-threonine deaminase | L-Threonine => 2-Oxobutanoate + Ammonium | cytosol | 4.3.1.19 | WP_092153079.1 | -
ACHBS: 2-aceto-2-hydroxybutanoate synthase | 2-Oxobutanoate + H+ + Pyruvate => (S)-2-Aceto-2-hydroxybutanoate + CO2 | cytosol | 2.2.1.6 | (WP_092153743.1 and WP_092153745.1) or (WP_092153745.1 and WP_092153774.1) or (WP_092153774.1 and WP_092153880.1) | -
KARA2: Ketol-acid reductoisomerase (2-Acetolactate) | (S)-2-Aceto-2-hydroxybutanoate + H+ + NADPH <=> (R)-2,3-Dihydroxy-3-methylpentanoate + NADP+ | cytosol | 1.1.1.86 | WP_092153741.1 | -
DHAD2: Dihydroxy-acid dehydratase (2,3-dihydroxy-3-methylpentanoate) | (R)-2,3-Dihydroxy-3-methylpentanoate => (S)-3-Methyl-2-oxopentanoate + H2O | cytosol | 4.2.1.9 | WP_092153419.1 | -

Genes: WP_092153743.1, WP_092153745.1, WP_092153774.1, WP_092153880.1, WP_092153419.1, WP_092152323.1, WP_092155126.1, WP_092155128.1, WP_092155130.1, WP_092154617.1, WP_092155132.1, WP_092153741.1, WP_092153079.1